Pathway: Biosynthesis of amino acids - Kaistella daneshvariae
KEGG pathway kda01230
Organism: Kaistella daneshvariae (Prokaryotes > Bacteria > Bacteroidota > Kaistella)
Derived from the reference map by orthology, which does not show that the pathway is active here.
Only part of this genome's gene assignments is listed here.
Class: Pathway map

[Tryptophan biosynthesis, chorismate => tryptophan (module M00023, complete in this genome)]
1) Chorismate => Anthranilate. Chorismate + Ammonia <=> Anthranilate + Pyruvate + H2O (R00985, EC 4.1.3.27). Catalysed by anthranilate synthase component I: EIB71_09550; anthranilate synthase component II: EIB71_09560. Alternatively: Chorismate + L-Glutamine <=> Anthranilate + Pyruvate + L-Glutamate (R00986, EC 4.1.3.27). Catalysed by anthranilate synthase component I: EIB71_09550; anthranilate synthase component II: EIB71_09560.
2) Anthranilate => N-(5-Phospho-D-ribosyl)anthranilate. N-(5-Phospho-D-ribosyl)anthranilate + Diphosphate <=> Anthranilate + 5-Phospho-alpha-D-ribose 1-diphosphate (R01073, EC 2.4.2.18). Catalysed by anthranilate phosphoribosyltransferase: trpD (EIB71_09565).
3) N-(5-Phospho-D-ribosyl)anthranilate <=> 1-(2-Carboxyphenylamino)-1-deoxy-D-ribulose 5-phosphate (R03509, EC 5.3.1.24). Catalysed by phosphoribosylanthranilate isomerase: EIB71_09575.
4) 1-(2-Carboxyphenylamino)-1-deoxy-D-ribulose 5-phosphate => Indoleglycerol phosphate. 1-(2-Carboxyphenylamino)-1-deoxy-D-ribulose 5-phosphate <=> Indoleglycerol phosphate + CO2 + H2O (R03508, EC 4.1.1.48). Catalysed by indole-3-glycerol phosphate synthase: trpC (EIB71_09570).
5) Indoleglycerol phosphate => L-Tryptophan. L-Serine + Indoleglycerol phosphate <=> L-Tryptophan + D-Glyceraldehyde 3-phosphate + H2O (R02722, EC 4.2.1.20). Catalysed by tryptophan synthase alpha chain: EIB71_09585; tryptophan synthase beta chain: trpB (EIB71_09580).

[Glycolysis, core module involving three-carbon compounds (module M00002, complete in this genome)]
1) Glycerone phosphate <=> D-Glyceraldehyde 3-phosphate. D-Glyceraldehyde 3-phosphate <=> Glycerone phosphate (R01015, EC 5.3.1.1). Catalysed by triosephosphate isomerase (TIM): EIB71_09720.
2) D-Glyceraldehyde 3-phosphate <=> 3-Phospho-D-glyceroyl phosphate. D-Glyceraldehyde 3-phosphate + Orthophosphate + NAD+ <=> 3-Phospho-D-glyceroyl phosphate + NADH + H+ (R01061, EC 1.2.1.12). Catalysed by glyceraldehyde 3-phosphate dehydrogenase (phosphorylating): gap (EIB71_08125).
3) 3-Phospho-D-glyceroyl phosphate <=> 3-Phospho-D-glycerate. ATP + 3-Phospho-D-glycerate <=> ADP + 3-Phospho-D-glyceroyl phosphate (R01512, EC 2.7.2.3). Catalysed by phosphoglycerate kinase: EIB71_04605.
4) 3-Phospho-D-glycerate <=> 2-Phospho-D-glycerate. 2-Phospho-D-glycerate <=> 3-Phospho-D-glycerate (R01518, EC 5.4.2.12). Catalysed by 2,3-bisphosphoglycerate-independent phosphoglycerate mutase: EIB71_10240.
5) 2-Phospho-D-glycerate <=> Phosphoenolpyruvate. 2-Phospho-D-glycerate <=> Phosphoenolpyruvate + H2O (R00658, EC 4.2.1.11). Catalysed by enolase 1/2/3: EIB71_06400.
6) Phosphoenolpyruvate => Pyruvate. ATP + Pyruvate <=> ADP + Phosphoenolpyruvate (R00200, EC 2.7.1.40). Catalysed by pyruvate kinase: pyk (EIB71_05955).

[Pentose phosphate pathway, non-oxidative phase, fructose-6P => ribose-5P (module M00007, complete in this genome)]
1) D-Fructose 6-phosphate + D-Glyceraldehyde 3-phosphate <=> D-Erythrose 4-phosphate + D-Xylulose 5-phosphate (R01067, EC 2.2.1.1). Catalysed by transketolase: EIB71_01385, EIB71_01390, tkt (EIB71_01475).
2) D-Erythrose 4-phosphate + D-Fructose 6-phosphate <=> Sedoheptulose 7-phosphate + D-Glyceraldehyde 3-phosphate. Sedoheptulose 7-phosphate + D-Glyceraldehyde 3-phosphate <=> D-Erythrose 4-phosphate + D-Fructose 6-phosphate (R08575, EC 2.2.1.2). Catalysed by transaldolase: fsa (EIB71_08825).
3) Sedoheptulose 7-phosphate + D-Glyceraldehyde 3-phosphate <=> D-Ribose 5-phosphate + D-Xylulose 5-phosphate (R01641, EC 2.2.1.1). Catalysed by transketolase: EIB71_01385, EIB71_01390, tkt.
4) D-Xylulose 5-phosphate <=> D-Ribulose 5-phosphate. D-Ribulose 5-phosphate <=> D-Xylulose 5-phosphate (R01529, EC 5.1.3.1). Catalysed by ribulose-phosphate 3-epimerase: EIB71_10100.
5) D-Ribulose 5-phosphate <=> D-Ribose 5-phosphate. D-Ribose 5-phosphate <=> D-Ribulose 5-phosphate (R01056, EC 5.3.1.6). Catalysed by ribose 5-phosphate isomerase B: rpiB (EIB71_04610).

[Citrate cycle, first carbon oxidation, oxaloacetate => 2-oxoglutarate (module M00010, complete in this genome)]
1) Oxaloacetate + Acetyl-CoA => Citrate. Citrate + CoA <=> Acetyl-CoA + H2O + Oxaloacetate (R00351, EC 2.3.3.1). Catalysed by citrate synthase: EIB71_06405.
2) Citrate => Isocitrate. Citrate <=> cis-Aconitate + H2O (R01325, EC 4.2.1.3). Catalysed by aconitate hydratase: EIB71_05530, acnA (EIB71_10800). Then: Isocitrate <=> cis-Aconitate + H2O (R01900, EC 4.2.1.3). Catalysed by aconitate hydratase: EIB71_05530, acnA. Alternatively: Citrate <=> Isocitrate (R01324, EC 4.2.1.3). Catalysed by aconitate hydratase: EIB71_05530, acnA.
3) Isocitrate => 2-Oxoglutarate. Isocitrate + NADP+ <=> Oxalosuccinate + NADPH + H+ (R01899, EC 1.1.1.42). Catalysed by isocitrate dehydrogenase: EIB71_11060. Then: Oxalosuccinate <=> 2-Oxoglutarate + CO2 (R00268, EC 1.1.1.42). Catalysed by isocitrate dehydrogenase: EIB71_11060. Alternatively: Isocitrate + NADP+ <=> 2-Oxoglutarate + CO2 + NADPH + H+ (R00267, EC 1.1.1.42). Catalysed by isocitrate dehydrogenase: EIB71_11060.

[Cysteine biosynthesis, serine => cysteine (module M00021, complete in this genome)]
1) L-Serine => O-Acetyl-L-serine. L-Serine + Acetyl-CoA <=> O-Acetyl-L-serine + CoA (R00586, EC 2.3.1.30). Catalysed by serine O-acetyltransferase: EIB71_02545, EIB71_03505, EIB71_07295.
2) O-Acetyl-L-serine + Hydrogen sulfide => L-Cysteine. O-Acetyl-L-serine + Hydrogen sulfide <=> L-Cysteine + Acetate (R00897, EC 2.5.1.47). Catalysed by cysteine synthase: cysK (EIB71_07290).

[Cysteine biosynthesis, homocysteine + serine => cysteine (module M00338, complete in this genome)]
1) L-Serine + L-Homocysteine => L-Cystathionine. L-Serine + L-Homocysteine <=> L-Cystathionine + H2O (R01290, EC 4.2.1.22). Catalysed by cystathionine beta-synthase: EIB71_08305, EIB71_10450.
2) L-Cystathionine => L-Cysteine. L-Cystathionine + H2O <=> L-Cysteine + Ammonia + 2-Oxobutanoate (R01001, EC 4.4.1.1). Catalysed by cystathionine gamma-lyase: EIB71_07495.

[Lysine biosynthesis, succinyl-DAP pathway, aspartate => lysine (module M00016, partly present)]
1) L-Aspartate => 4-Phospho-L-aspartate. ATP + L-Aspartate <=> ADP + 4-Phospho-L-aspartate (R00480, EC 2.7.2.4). Catalysed by aspartate kinase: EIB71_02140; bifunctional aspartokinase / homoserine dehydrogenase 1: EIB71_06140.
2) 4-Phospho-L-aspartate => L-Aspartate 4-semialdehyde. L-Aspartate 4-semialdehyde + Orthophosphate + NADP+ <=> 4-Phospho-L-aspartate + NADPH + H+ (R02291, EC 1.2.1.11). Catalysed by aspartate-semialdehyde dehydrogenase: EIB71_03615.
3) L-Aspartate 4-semialdehyde => (2S,4S)-4-Hydroxy-2,3,4,5-tetrahydrodipicolinate. L-Aspartate 4-semialdehyde + Pyruvate <=> (2S,4S)-4-Hydroxy-2,3,4,5-tetrahydrodipicolinate + H2O (R10147, EC 4.3.3.7). Catalysed by 4-hydroxy-tetrahydrodipicolinate synthase: EIB71_01575.
4) (2S,4S)-4-Hydroxy-2,3,4,5-tetrahydrodipicolinate => 2,3,4,5-Tetrahydrodipicolinate. 2,3,4,5-Tetrahydrodipicolinate + NAD+ + H2O <=> (2S,4S)-4-Hydroxy-2,3,4,5-tetrahydrodipicolinate + NADH + H+ (R04198, EC 1.17.1.8). Catalysed by 4-hydroxy-tetrahydrodipicolinate reductase: dapB (EIB71_00670). Alternatively: 2,3,4,5-Tetrahydrodipicolinate + NADP+ + H2O <=> (2S,4S)-4-Hydroxy-2,3,4,5-tetrahydrodipicolinate + NADPH + H+ (R04199, EC 1.17.1.8). Catalysed by 4-hydroxy-tetrahydrodipicolinate reductase: dapB.
5) 2,3,4,5-Tetrahydrodipicolinate => N-Succinyl-2-L-amino-6-oxoheptanedioate. Succinyl-CoA + 2,3,4,5-Tetrahydrodipicolinate + H2O <=> CoA + N-Succinyl-2-L-amino-6-oxoheptanedioate (R04365, EC 2.3.1.117). Catalysed by 2,3,4,5-tetrahydropyridine-2,6-dicarboxylate N-succinyltransferase: EIB71_00370.
6) N-Succinyl-2-L-amino-6-oxoheptanedioate => N-Succinyl-LL-2,6-diaminoheptanedioate. N-Succinyl-LL-2,6-diaminoheptanedioate + 2-Oxoglutarate <=> N-Succinyl-2-L-amino-6-oxoheptanedioate + L-Glutamate (R04475, EC 2.6.1.17). Catalysed by acetylornithine/N-succinyldiaminopimelate aminotransferase: EIB71_08235, EIB71_08890.
7) N-Succinyl-LL-2,6-diaminoheptanedioate => LL-2,6-Diaminoheptanedioate. Reaction R02734.
8) LL-2,6-Diaminoheptanedioate <=> meso-2,6-Diaminoheptanedioate (R02735, EC 5.1.1.7). Catalysed by diaminopimelate epimerase: EIB71_00870.
9) meso-2,6-Diaminoheptanedioate => L-Lysine. meso-2,6-Diaminoheptanedioate <=> L-Lysine + CO2 (R00451, EC 4.1.1.20). Catalysed by diaminopimelate decarboxylase: lysA (EIB71_05185).

[Histidine biosynthesis, PRPP => histidine (module M00026, partly present)]
1) 5-Phospho-alpha-D-ribose 1-diphosphate => 1-(5-Phospho-D-ribosyl)-ATP. 1-(5-Phospho-D-ribosyl)-ATP + Diphosphate <=> ATP + 5-Phospho-alpha-D-ribose 1-diphosphate (R01071, EC 2.4.2.17). Catalysed by ATP phosphoribosyltransferase: EIB71_00365.
2) 1-(5-Phospho-D-ribosyl)-ATP => Phosphoribosyl-AMP. Reaction R04035.
3) Phosphoribosyl-AMP => 5-(5-Phospho-D-ribosylaminoformimino)-1-(5-phosphoribosyl)-imidazole-4-carboxamide. Reaction R04037.
4) 5-(5-Phospho-D-ribosylaminoformimino)-1-(5-phosphoribosyl)-imidazole-4-carboxamide <=> N-(5'-Phospho-D-1'-ribulosylformimino)-5-amino-1-(5''-phospho-D-ribosyl)-4-imidazolecarboxamide (R04640, EC 5.3.1.16). Catalysed by phosphoribosylformimino-5-aminoimidazole carboxamide ribotide isomerase: hisA (EIB71_00340).
5) N-(5'-Phospho-D-1'-ribulosylformimino)-5-amino-1-(5''-phospho-D-ribosyl)-4-imidazolecarboxamide => D-erythro-1-(Imidazol-4-yl)glycerol 3-phosphate. N-(5'-Phospho-D-1'-ribulosylformimino)-5-amino-1-(5''-phospho-D-ribosyl)-4-imidazolecarboxamide + L-Glutamine <=> D-erythro-1-(Imidazol-4-yl)glycerol 3-phosphate + 1-(5'-Phosphoribosyl)-5-amino-4-imidazolecarboxamide + L-Glutamate (R04558, EC 4.3.2.10). Catalysed by imidazole glycerol-phosphate synthase subunit HisF: hisF (EIB71_00335); imidazole glycerol-phosphate synthase subunit HisH: hisH (EIB71_00345).
6) D-erythro-1-(Imidazol-4-yl)glycerol 3-phosphate => 3-(Imidazol-4-yl)-2-oxopropyl phosphate. D-erythro-1-(Imidazol-4-yl)glycerol 3-phosphate <=> 3-(Imidazol-4-yl)-2-oxopropyl phosphate + H2O (R03457, EC 4.2.1.19). Catalysed by imidazoleglycerol-phosphate dehydratase / histidinol-phosphatase: hisB (EIB71_00350).
7) 3-(Imidazol-4-yl)-2-oxopropyl phosphate => L-Histidinol phosphate. L-Histidinol phosphate + 2-Oxoglutarate <=> 3-(Imidazol-4-yl)-2-oxopropyl phosphate + L-Glutamate (R03243, EC 2.6.1.9). Catalysed by histidinol-phosphate aminotransferase: hisC (EIB71_00355).
8) L-Histidinol phosphate => L-Histidinol. L-Histidinol phosphate + H2O <=> L-Histidinol + Orthophosphate (R03013, EC 3.1.3.15). Catalysed by imidazoleglycerol-phosphate dehydratase / histidinol-phosphatase: hisB.
9) L-Histidinol => L-Histidinal. L-Histidinol + NAD+ <=> L-Histidinal + NADH + H+ (R03012, EC 1.1.1.23). Catalysed by histidinol dehydrogenase: hisD (EIB71_00360).
10) L-Histidinal => L-Histidine. L-Histidinal + H2O + NAD+ <=> L-Histidine + NADH + H+ (R01163, EC 1.1.1.23). Catalysed by histidinol dehydrogenase: hisD.

[Arginine biosynthesis, glutamate => acetylcitrulline => arginine (module M00845, partly present)]
1) L-Glutamate => N-Acetyl-L-glutamate. Reaction R00259.
2) N-Acetyl-L-glutamate => N-Acetyl-L-glutamate 5-phosphate. ATP + N-Acetyl-L-glutamate <=> ADP + N-Acetyl-L-glutamate 5-phosphate (R02649, EC 2.7.2.8). Catalysed by acetylglutamate kinase: argB (EIB71_08900).
3) N-Acetyl-L-glutamate 5-phosphate => N-Acetyl-L-glutamate 5-semialdehyde. N-Acetyl-L-glutamate 5-semialdehyde + Orthophosphate + NADP+ <=> N-Acetyl-L-glutamate 5-phosphate + NADPH + H+ (R03443, EC 1.2.1.38). Catalysed by N-acetyl-gamma-glutamyl-phosphate reductase: EIB71_08885.
4) N-Acetyl-L-glutamate 5-semialdehyde => N-Acetylornithine. N-Acetylornithine + 2-Oxoglutarate <=> N-Acetyl-L-glutamate 5-semialdehyde + L-Glutamate (R02283, EC 2.6.1.11). Catalysed by acetylornithine/N-succinyldiaminopimelate aminotransferase: EIB71_08235, EIB71_08890.
5) N-Acetylornithine + Carbamoyl phosphate => N-Acetyl-L-citrulline. Reaction R07245.
6) N-Acetyl-L-citrulline => L-Citrulline. N-Acetyl-L-citrulline + H2O <=> Acetate + L-Citrulline (R09107, EC 3.5.1.16). Catalysed by acetylornithine deacetylase: EIB71_08905.
7) L-Citrulline + L-Aspartate => N-(L-Arginino)succinate. ATP + L-Citrulline + L-Aspartate <=> AMP + Diphosphate + N-(L-Arginino)succinate (R01954, EC 6.3.4.5). Catalysed by argininosuccinate synthase: EIB71_08880.
8) N-(L-Arginino)succinate => L-Arginine + Fumarate. N-(L-Arginino)succinate <=> Fumarate + L-Arginine (R01086, EC 4.3.2.1). Catalysed by argininosuccinate lyase: argH (EIB71_08910).

[Shikimate pathway, phosphoenolpyruvate + erythrose-4P => chorismate (module M00022, partly present)]
1) Phosphoenolpyruvate + D-Erythrose 4-phosphate => 2-Dehydro-3-deoxy-D-arabino-heptonate 7-phosphate. Reaction R01826.
2) 2-Dehydro-3-deoxy-D-arabino-heptonate 7-phosphate => 3-Dehydroquinate. 2-Dehydro-3-deoxy-D-arabino-heptonate 7-phosphate <=> 3-Dehydroquinate + Orthophosphate (R03083, EC 4.2.3.4). Catalysed by 3-dehydroquinate synthase: aroB (EIB71_00505).
3) 3-Dehydroquinate => 3-Dehydroshikimate. 3-Dehydroquinate <=> 3-Dehydroshikimate + H2O (R03084, EC 4.2.1.10). Catalysed by 3-dehydroquinate dehydratase II: aroQ (EIB71_03130).
4) 3-Dehydroshikimate => Shikimate. Reaction R02413.
5) Shikimate => Shikimate 3-phosphate. ATP + Shikimate <=> ADP + Shikimate 3-phosphate (R02412, EC 2.7.1.71). Catalysed by shikimate kinase: EIB71_01540.
6) Shikimate 3-phosphate => 5-O-(1-Carboxyvinyl)-3-phosphoshikimate. Phosphoenolpyruvate + Shikimate 3-phosphate <=> Orthophosphate + 5-O-(1-Carboxyvinyl)-3-phosphoshikimate (R03460, EC 2.5.1.19). Catalysed by 3-phosphoshikimate 1-carboxyvinyltransferase: EIB71_06150.
7) 5-O-(1-Carboxyvinyl)-3-phosphoshikimate => Chorismate. 5-O-(1-Carboxyvinyl)-3-phosphoshikimate <=> Chorismate + Orthophosphate (R01714, EC 4.2.3.5). Catalysed by chorismate synthase: EIB71_02815.

[Threonine biosynthesis, aspartate => homoserine => threonine (module M00018, partly present)]
1) L-Aspartate => 4-Phospho-L-aspartate. Reaction R00480 (EIB71_02140, EIB71_06140), as in step 1 of module M00016.
2) 4-Phospho-L-aspartate => L-Aspartate 4-semialdehyde. Reaction R02291 (EIB71_03615), as in step 2 of module M00016.
3) L-Aspartate 4-semialdehyde => L-Homoserine. L-Homoserine + NAD+ <=> L-Aspartate 4-semialdehyde + NADH + H+ (R01773, EC 1.1.1.3). Catalysed by bifunctional aspartokinase / homoserine dehydrogenase 1: EIB71_06140. Alternatively: L-Homoserine + NADP+ <=> L-Aspartate 4-semialdehyde + NADPH + H+ (R01775, EC 1.1.1.3). Catalysed by bifunctional aspartokinase / homoserine dehydrogenase 1: EIB71_06140.
4) L-Homoserine => O-Phospho-L-homoserine. Reaction R01771.
5) O-Phospho-L-homoserine => L-Threonine. Reaction R01466.

[Tyrosine biosynthesis, chorismate => HPP => tyrosine (module M00025, partly present)]
1) Chorismate <=> Prephenate (R01715, EC 5.4.99.5). Catalysed by chorismate mutase: EIB71_10085.
2) Prephenate => 3-(4-Hydroxyphenyl)pyruvate. Prephenate + NAD+ <=> 3-(4-Hydroxyphenyl)pyruvate + CO2 + NADH + H+ (R01728, EC 1.3.1.12). Catalysed by prephenate dehydrogenase: EIB71_09685.
3) 3-(4-Hydroxyphenyl)pyruvate => L-Tyrosine. L-Tyrosine + 2-Oxoglutarate <=> 3-(4-Hydroxyphenyl)pyruvate + L-Glutamate (R00734, EC 2.6.1.1, 2.6.1.9). Catalysed by aspartate aminotransferase: EIB71_06815, EIB71_09880, EIB71_10165; histidinol-phosphate aminotransferase: hisC.

[Serine biosynthesis, glycerate-3P => serine (module M00020, partly present)]
1) 3-Phospho-D-glycerate <=> 3-Phosphonooxypyruvate. 3-Phospho-D-glycerate + NAD+ <=> 3-Phosphonooxypyruvate + NADH + H+ (R01513, EC 1.1.1.95). Catalysed by D-3-phosphoglycerate dehydrogenase / 2-oxoglutarate reductase: EIB71_05500, EIB71_09030.
2) 3-Phosphonooxypyruvate <=> O-Phospho-L-serine. O-Phospho-L-serine + 2-Oxoglutarate <=> 3-Phosphonooxypyruvate + L-Glutamate (R04173, EC 2.6.1.52). Catalysed by phosphoserine aminotransferase: serC (EIB71_09035).
3) O-Phospho-L-serine => L-Serine. Reaction R00582.

[Formaldehyde assimilation, ribulose monophosphate pathway (module M00345, partly present)]
1) D-Ribulose 5-phosphate + Formaldehyde <=> D-arabino-Hex-3-ulose 6-phosphate. Reaction R05338.
2) D-arabino-Hex-3-ulose 6-phosphate <=> D-Fructose 6-phosphate. Reaction R05339.
3) D-Fructose 6-phosphate <=> D-Fructose 1,6-bisphosphate. ATP + D-Fructose 6-phosphate <=> ADP + D-Fructose 1,6-bisphosphate (R00756, EC 2.7.1.11). Catalysed by 6-phosphofructokinase 1: pfkA (EIB71_08130).
4) D-Fructose 1,6-bisphosphate <=> D-Glyceraldehyde 3-phosphate. D-Fructose 1,6-bisphosphate <=> Glycerone phosphate + D-Glyceraldehyde 3-phosphate (R01068, EC 4.1.2.13). Catalysed by fructose-bisphosphate aldolase, class II: EIB71_04130.

[Further reactions]
- 3-Methyl-2-oxobutanoic acid <=> L-Valine. L-Valine + 2-Oxoglutarate <=> 3-Methyl-2-oxobutanoic acid + L-Glutamate (R01214, EC 2.6.1.42). Catalysed by branched-chain amino acid aminotransferase: EIB71_10130.
- (S)-3-Methyl-2-oxopentanoic acid <=> L-Isoleucine. L-Isoleucine + 2-Oxoglutarate <=> (S)-3-Methyl-2-oxopentanoic acid + L-Glutamate (R02199, EC 2.6.1.42). Catalysed by branched-chain amino acid aminotransferase: EIB71_10130.
- L-Methionine => S-Adenosyl-L-methionine. Orthophosphate + Diphosphate + S-Adenosyl-L-methionine <=> ATP + L-Methionine + H2O (R00177, EC 2.5.1.6). Catalysed by S-adenosylmethionine synthetase: EIB71_05575.
- N-Acetylornithine => L-Ornithine. N-Acetylornithine + H2O <=> Acetate + L-Ornithine (R00669, EC 3.5.1.16). Catalysed by acetylornithine deacetylase: EIB71_08905.
- Phenylpyruvate => L-Phenylalanine. L-Phenylalanine + 2-Oxoglutarate <=> Phenylpyruvate + L-Glutamate (R00694, EC 2.6.1.1, 2.6.1.9). Catalysed by aspartate aminotransferase: EIB71_06815, EIB71_09880, EIB71_10165; histidinol-phosphate aminotransferase: hisC.
- D-Ribose 5-phosphate => 5-Phospho-alpha-D-ribose 1-diphosphate. ATP + D-Ribose 5-phosphate <=> AMP + 5-Phospho-alpha-D-ribose 1-diphosphate (R01049, EC 2.7.6.1). Catalysed by ribose-phosphate pyrophosphokinase: prs (EIB71_04770).
- L-Aspartate <=> Oxaloacetate. L-Aspartate + 2-Oxoglutarate <=> Oxaloacetate + L-Glutamate (R00355, EC 2.6.1.1). Catalysed by aspartate aminotransferase: EIB71_06815, EIB71_09880, EIB71_10165.
- L-Aspartate => L-Asparagine. ATP + L-Aspartate + L-Glutamine + H2O <=> AMP + Diphosphate + L-Asparagine + L-Glutamate (R00578, EC 6.3.5.4). Catalysed by asparagine synthase (glutamine-hydrolysing): EIB71_01330, EIB71_05405.
- L-Glutamate => L-Glutamine. ATP + L-Glutamate + Ammonia <=> ADP + Orthophosphate + L-Glutamine (R00253, EC 6.3.1.2). Catalysed by glutamine synthetase: EIB71_04810.
- L-Threonine <=> Glycine. L-Threonine <=> Glycine + Acetaldehyde (R00751, EC 4.1.2.48). Catalysed by threonine aldolase: EIB71_03785.
- Glycine <=> L-Serine. 5,10-Methylenetetrahydrofolate + Glycine + H2O <=> Tetrahydrofolate + L-Serine (R00945, EC 2.1.2.1). Catalysed by glycine hydroxymethyltransferase: EIB71_02655.
- L-Serine => Pyruvate. L-Serine <=> Pyruvate + Ammonia (R00220, EC 4.3.1.17). Catalysed by L-serine dehydratase: EIB71_09680.
- O-Phospho-L-serine => L-Cysteine. O-Phospho-L-serine + Hydrogen sulfide <=> L-Cysteine + Orthophosphate (R07274, EC 2.5.1.47). Catalysed by cysteine synthase: cysK.
- L-Histidinol => L-Histidine. L-Histidinol + 2 NAD+ + H2O <=> L-Histidine + 2 NADH + 2 H+ (R01158, EC 1.1.1.23). Catalysed by histidinol dehydrogenase: hisD.
- L-Leucine <=> 4-Methyl-2-oxopentanoate. L-Leucine + 2-Oxoglutarate <=> 4-Methyl-2-oxopentanoate + L-Glutamate (R01090, EC 2.6.1.42). Catalysed by branched-chain amino acid aminotransferase: EIB71_10130.

[Modules complete in this genome]
- Cysteine biosynthesis, serine => cysteine (M00021)
- Tryptophan biosynthesis, chorismate => tryptophan (M00023)
- Cysteine biosynthesis, homocysteine + serine => cysteine (M00338)
- Citrate cycle, first carbon oxidation, oxaloacetate => 2-oxoglutarate (M00010)
- Glycolysis, core module involving three-carbon compounds (M00002)
- PRPP biosynthesis, ribose-5P => PRPP (M00005)
- Pentose phosphate pathway, non-oxidative phase, fructose-6P => ribose-5P (M00007)
